One subsystem of Onthocola_B_stercoravium_corn_gapFilled_adapted (ParkinsonLab/Chicken_microbiome), a genome-scale metabolic model of an organism or community that the file does not name: 3 reactions and 1 gene.

1. 3-oxoadipate:NAD+ oxidoreductase, EC 1.3.1.32
   H+ + NADH + Maleylacetate → NAD + 3-Oxoadipate  (cytosol)
   Genes: k141_208_279_1709

2. 3-oxoadipate:NADP+ oxidoreductase, EC 1.3.1.32
   H+ + NADPH + Maleylacetate → NADP + 3-Oxoadipate  (cytosol)
   Genes: k141_208_279_1709

3. maleylacetate reductase, EC 1.3.1.32
   H+ + NADH + 5-Methylmaleylacetate → NAD + 2-Methyl-3-oxoadipate  (cytosol)
   Genes: k141_208_279_1709

Subsystem: gamma-resorcylate degradation I